One subsystem of ecModel_batch (SysBioChalmers/EnzymeConstrained_humanModels), a genome-scale metabolic model of Homo sapiens: 14 reactions and 5 genes.

- bilirubin + bilirubin-bisglucuronoside => 2 bilirubin-monoglucuronoside in the endoplasmic reticulum. HMR_4767 (EC 2.4.1.95), no gene assigned.
- 2 H2O2 => 2 H2O + O2 in the endoplasmic reticulum. Catalase, no gene assigned.
- 2 H+ + 2 O2- => pmet_HMR_3960 in the cytosol. (arm), encoded by SOD3 or SOD2 or SOD1 or ENSG00000285441.
- pmet_HMR_3960 [cytosol] + 1.3889e-08 prot_P08294 [extracellular] => H2O2 [cytosol] + O2 [cytosol]. (No1), encoded by SOD3.
- pmet_HMR_3960 [cytosol] + 1.3889e-08 prot_P04179 [extracellular] => H2O2 [cytosol] + O2 [cytosol]. (No2), encoded by SOD2.
- pmet_HMR_3960 [cytosol] + 1.3889e-08 prot_P00441 [extracellular] => H2O2 [cytosol] + O2 [cytosol]. (No3), encoded by SOD1.
- 2 H2O2 [cytosol] + 2.5602e-09 prot_P04040 [extracellular] => 2 H2O [cytosol] + O2 [cytosol]. (No1), encoded by CAT.
- 2 H2O2 [mitochondria] + 2.5602e-09 prot_P04040 [extracellular] => 2 H2O [mitochondria] + O2 [mitochondria]. (No1), encoded by CAT.
- 2 H+ + 2 O2- + 1.3889e-08 prot_P08294 => H2O2 + O2 in the extracellular. (No1), encoded by SOD3.
- 2 H+ [mitochondria] + 2 O2- [mitochondria] + 1.3889e-08 prot_P04179 [extracellular] => H2O2 [mitochondria] + O2 [mitochondria]. (No1), encoded by SOD2.
- 2 H+ [nucleus] + 2 O2- [nucleus] + 1.3889e-08 prot_P00441 [extracellular] => H2O2 [nucleus] + O2 [nucleus]. (No1), encoded by SOD1.
- 2 H+ [peroxisome] + 2 O2- [peroxisome] + 1.3889e-08 prot_P00441 [extracellular] => H2O2 [peroxisome] + O2 [peroxisome]. (No1), encoded by SOD1.
- hydroxide => hydroxyl radical in the cytosol. HMR_6608, no gene assigned.
- hydroxyl radical => hydroxide in the cytosol. (reversible), no gene assigned.

Subsystem: ROS detoxification